Drug metabolism in Escherichia coli DEC10C
Subsystem of AGORA2 Escherichia coli DEC10C, a genome-scale metabolic model of Escherichia coli DEC10C, version 2.01. It holds 183 reactions and 3 genes.

1. 1-hydroxy S-ibuprofen beta-glucuronidase
   1-hydroxy S-ibuprofen-glucuronide + H2O -> 1-hydroxy S-ibuprofen + D-glucuronate + H+  (cytosol)
   Genes: 868182.3.2578_56.peg

2. 1-OH-midazolam-glucuronide beta-glucuronidase
   1-OH-midazolam-glucuronide + H2O -> 1-OH-midazolam + D-glucuronate  (cytosol)
   Genes: 868182.3.2578_56.peg

3. 2-hydroxy-atorvastatin-acyl-glucuronide beta-glucuronidase
   2-hydroxy-atorvastatin-acyl-glucuronide + H2O -> 2-hydroxy-atorvastatin-acid / ortho-hydroxy-atorvastatin acid + D-glucuronate + H+  (cytosol)
   Genes: 868182.3.2578_56.peg

4. 2-hydroxy-atorvastatin-lactone-glucuronide beta-glucuronidase
   2-hydroxy-atorvastatin-lactone-glucuronide + H2O -> 2-hydroxy-atorvastatin-lactone / ortho-hydroxy-atorvastatin lactone + D-glucuronate  (cytosol)
   Genes: 868182.3.2578_56.peg

5. 2-hydroxy-S-ibuprofen beta-glucuronidase
   2-hydroxy S-ibuprofen-glucuronide + H2O -> 2-hydroxy-S-ibuprofen + D-glucuronate + H+  (cytosol)
   Genes: 868182.3.2578_56.peg

6. 2-Hydroxy Carbamazepine Glucuronide beta-glucuronidase
   2-Hydroxy Carbamazepine Glucuronide + H2O -> 2-Hydroxycarbamazepine + D-glucuronate  (cytosol)
   Genes: 868182.3.2578_56.peg

7. 2-Hydroxymetronidazole Glucuronide beta-glucuronidase
   2-Hydroxymetronidazole Glucuronide + H2O -> 2-Hydroxymetronidazole + D-glucuronate  (cytosol)
   Genes: 868182.3.2578_56.peg

8. 3-hydroxy S-ibuprofen beta-glucuronidase
   3-hydroxy S-ibuprofen-glucuronide + H2O -> 3-hydroxy S-ibuprofen + D-glucuronate + H+  (cytosol)
   Genes: 868182.3.2578_56.peg

9. 3-Hydroxy Carbamazepine Glucuronide beta-glucuronidase
   3-Hydroxy Carbamazepine Glucuronide + H2O -> 3-Hydroxycarbamazepine + D-glucuronate  (cytosol)
   Genes: 868182.3.2578_56.peg

10. 3-Hydroxydesloratadine Glucuronide beta-glucuronidase
   3-Hydroxydesloratadine Glucuronide + H2O -> 3-Hydroxydesloratadine + D-glucuronate  (cytosol)
   Genes: 868182.3.2578_56.peg

11. 3-Hydroxy N-Desethylamiodarone Glucuronide (3-Hydroxy_MDEA_Glc) (M15) beta-glucuronidase
   3-Hydroxy N-Desethylamiodarone Glucuronide (3-Hydroxy_MDEA_Glc) (M15) + H2O -> 3-Hydroxy N-Desethylamiodarone (3-Hydroxy_MDEA) (M8) + D-glucuronate  (cytosol)
   Genes: 868182.3.2578_56.peg

12. 3-Hydroxymorphinan O-Glucuronide beta-glucuronidase
   3-Hydroxymorphinan O-Glucuronide + H2O -> 3-Hydroxymorphinan + D-glucuronate  (cytosol)
   Genes: 868182.3.2578_56.peg

13. 4-Dehydroxytempol 1-O-Glucuronide beta-glucuronidase
   4-Dehydroxytempol 1-O-Glucuronide + H2O -> 4-Dehydroxytempol + D-glucuronate + H+  (cytosol)
   Genes: 868182.3.2578_56.peg

14. 4-OH-midazolam-glucuronide beta-glucuronidase
   4-OH-midazolam-glucuronide + H2O -> 4-OH-midazolam + D-glucuronate  (cytosol)
   Genes: 868182.3.2578_56.peg

15. 4-Hydroxydiclofenac Glucuronide beta-glucuronidase
   4-Hydroxydiclofenac Glucuronide + H2O -> 4-Hydroxydiclofenac + D-glucuronate + H+  (cytosol)
   Genes: 868182.3.2578_56.peg

16. 4-Hydroxybenzyl Ketoprofen Glucuronide beta-glucuronidase
   4-Hydroxybenzyl Ketoprofen Glucuronide + H2O -> 4-Hydroxybenzyl Ketoprofen + D-glucuronate + H+  (cytosol)
   Genes: 868182.3.2578_56.peg

17. 4-Hydroxy Levamisole Glucuronide beta-glucuronidase
   4-Hydroxy Levamisole Glucuronide + H2O -> 4-Hydroxy Levamisole (M1) + D-glucuronate  (cytosol)
   Genes: 868182.3.2578_56.peg

18. 4-Hydroxymethamphetamine Glucuronide beta-glucuronidase
   4-Hydroxymethamphetamine Glucuronide + H2O -> 4-Hydroxymethamphetamine + D-glucuronate + H+  (cytosol)
   Genes: 868182.3.2578_56.peg

19. 4-Hydroxypropranolol Glucuronide beta-glucuronidase
   4-Hydroxypropranolol Glucuronide + H2O -> 4-Hydroxypropanolol + D-glucuronate  (cytosol)
   Genes: 868182.3.2578_56.peg

20. 4-Hydroxy Triazolam Glucuronide beta-glucuronidase
   4-Hydroxy Triazolam Glucuronide + H2O -> 4-Hydroxytriazolam + D-glucuronate  (cytosol)
   Genes: 868182.3.2578_56.peg

21. 4-Hydroxyvoriconazole Glucuronide beta-glucuronidase
   4-Hydroxyvoriconazole Glucuronide + H2O -> 4-Hydroxyvoriconazole + D-glucuronate + H+  (cytosol)
   Genes: 868182.3.2578_56.peg

22. Dihydrouracil Dehydrogenase (NADP) (5,6-dihydro-fluorouracil)
   5,6-Dihydro-5-fluorouracil + NADP+ <-> 5-Fluorouracil + H+ + NADPH  (cytosol)
   Genes: 868182.3.3300_36.peg

23. 5-hydroxy-fluvastatin-glucuronide beta-glucuronidase
   5-hydroxy-fluvastatin-glucuronide + H2O -> 5-hydroxy-fluvastatin + D-glucuronate  (cytosol)
   Genes: 868182.3.2578_56.peg

24. 5-Hydroxy-Sulfapyridine-O-Glucuronide beta-glucuronidase
   5-Hydroxy-Sulfapyridine-O-Glucuronide + H2O -> 5-Hydroxy-Sulfapyridine + D-glucuronate + H+  (cytosol)
   Genes: 868182.3.2578_56.peg

25. 6-beta-OH-gliclazide-glucuronide beta-glucuronidase
   6-beta-OH-gliclazide-glucuronide + H2O -> 6-beta-OH-gliclazide + D-glucuronate  (cytosol)
   Genes: 868182.3.2578_56.peg

26. 6-hydroxy-fluvastatin-glucuronide beta-glucuronidase
   6-hydroxy-fluvastatin-glucuronide + H2O -> 6-hydroxy-fluvastatin + D-glucuronate  (cytosol)
   Genes: 868182.3.2578_56.peg

27. 7-beta-OH-gliclazide beta-glucuronidase
   7-beta-OH-gliclazide-glucuronide + H2O -> 7-beta-OH-gliclazide + D-glucuronate  (cytosol)
   Genes: 868182.3.2578_56.peg

28. 7-hydroxy-Efavirenz Glucuronide beta-glucuronidase
   7-hydroxy-Efavirenz Glucuronide + H2O -> 7-hydroxy-Efavirenz + D-glucuronate + H+  (cytosol)
   Genes: 868182.3.2578_56.peg

29. 8 14-Dihydroxyefavirenz Glucuronide beta-glucuronidase
   8,14-Dihydroxyefavirenz Glucuronide + H2O -> 8,14-Dihydroxyefavirenz + D-glucuronate + H+  (cytosol)
   Genes: 868182.3.2578_56.peg

30. 8-hydroxy-Efavirenz Glucuronide beta-glucuronidase
   8-hydroxy-Efavirenz Glucuronide + H2O -> 8-hydroxy-Efavirenz + D-glucuronate + H+  (cytosol)
   Genes: 868182.3.2578_56.peg

31. Acetaminophen glucuronide beta-glucuronidase
   Acetaminophen glucuronide + H2O -> acetaminophen/ paracetamol + D-glucuronate  (cytosol)
   Genes: 868182.3.2578_56.peg

32. Acetaminophen Glucuronide beta-glucuronidase
   Acetaminophen Glucuronide + H2O -> acetaminophen/ paracetamol + D-glucuronate  (cytosol)
   Genes: 868182.3.2578_56.peg

33. Acetyl 4-Aminobenzoylglycine Glucuronide beta-glucuronidase
   Acetyl 4-Aminobenzoylglycine Glucuronide + H2O -> Acetyl 4-Aminobenzoylglycine + D-glucuronate  (cytosol)
   Genes: 868182.3.2578_56.peg

34. Glycerone Phosphate Phosphohydrolase (Fostamatinib), periplasmatic
   O2 [periplasm] + R788 (Fostamatinib) [periplasm] -> CO2 [periplasm] + H+ [cytosol] + phosphate [cytosol] + R406 [periplasm]

35. 4-Hydroxyalprazolam Glucuronide beta-glucuronidase
   4-Hydroxyalprazolam Glucuronide + H2O -> 4-Hydroxyalprazolam + D-glucuronate  (cytosol)
   Genes: 868182.3.2578_56.peg

36. Alpha-Hydroxyalprazolam Glucuronide beta-glucuronidase
   Alpha-Hydroxyalprazolam Glucuronide + H2O -> Alpha-Hydroxyalprazolam + D-glucuronate  (cytosol)
   Genes: 868182.3.2578_56.peg

37. Desmethylalfentanil Glucuronide (AM14 Glucuronide) beta-glucuronidase
   Desmethylalfentanil Glucuronide (AM14 Glucuronide) + H2O -> Desmethylalfentanil (AM14) + D-glucuronate + H+  (cytosol)
   Genes: 868182.3.2578_56.peg

38. AM1c-glucuronide (cyclosporine) beta-glucuronidase
   AM1c-glucuronide (cyclosporine) + H2O -> AM1c (cyclosporine) + D-glucuronate  (cytosol)
   Genes: 868182.3.2578_56.peg

39. N-(4-Hydroxyphenyl)Propanamide Glucuronide (AM5 Glucuronide) beta-glucuronidase
   N-(4-Hydroxyphenyl)Propanamide Glucuronide (AM5 Glucuronide) + H2O -> N-(4-Hydroxyphenyl)Propanamide (AM5) + D-glucuronate + H+  (cytosol)
   Genes: 868182.3.2578_56.peg

40. Desmethylnoralfentanil Glucuronide (AM6 Glucuronide) beta-glucuronidase
   Desmethylnoralfentanil Glucuronide (AM6 Glucuronide) + H2O -> Desmethylnoralfentanil (AM6) + D-glucuronate + H+  (cytosol)
   Genes: 868182.3.2578_56.peg

41. Carboxylamiodarone Glucuronide (M19) beta-glucuronidase
   Carboxylamiodarone Glucuronide (M19) + H2O -> Carboxylamiodarone (M12) + D-glucuronate + H+  (cytosol)
   Genes: 868182.3.2578_56.peg

42. Amiodarone Glucuronide (M16) beta-glucuronidase
   Amiodarone Glucuronide (M16) + H2O -> Amiodarone + D-glucuronate + H+  (cytosol)
   Genes: 868182.3.2578_56.peg

43. Amantadine M6 Glucuronide beta-glucuronidase
   Amantadine M6 Glucuronide + H2O -> Oxidation Product Of M3 M6 + D-glucuronate  (cytosol)
   Genes: 868182.3.2578_56.peg

44. 4-Aminobenzoylglycine Glucuronide beta-glucuronidase
   4-Aminobenzoylglycine Glucuronide + H2O -> 4-Aminobenzoylglycine + D-glucuronate  (cytosol)
   Genes: 868182.3.2578_56.peg

45. atorvastatin-acyl-glucuronide / G2 beta-glucuronidase
   atorvastatin-acyl-glucuronide / G2 -> atorvastatin-lactone + D-glucuronate  (cytosol)
   Genes: 868182.3.2578_56.peg

46. atorvastatin-ether-glucuronide -G1 beta-glucuronidase
   atorvastatin-ether-glucuronide -G1 + 2 H2O -> atorvastatin-acid + 2 D-glucuronate  (cytosol)
   Genes: 868182.3.2578_56.peg

47. atorvastatin-lactone-ether-glucuronide / G3 beta-glucuronidase
   atorvastatin-lactone-ether-glucuronide / G3 + H2O -> atorvastatin-lactone + D-glucuronate  (cytosol)
   Genes: 868182.3.2578_56.peg

48. Bis-(P-Hydroxy-Phenyl)-Pyridyl-2-Methane Glucuronide beta-glucuronidase
   Bis-(P-Hydroxy-Phenyl)-Pyridyl-2-Methane Glucuronide + H2O -> (Bis-(P-Hydroxyphenyl)-Pyridyl-2-Methane + D-glucuronate + H+  (cytosol)
   Genes: 868182.3.2578_56.peg

49. BILR M10 beta-glucuronidase
   BILR M10 + H2O -> BILR 355 + D-glucuronate + H+  (cytosol)
   Genes: 868182.3.2578_56.peg

50. BILR M12 beta-glucuronidase
   BILR M12 + H2O -> BILR M7 + D-glucuronate + H+  (cytosol)
   Genes: 868182.3.2578_56.peg

51. BILR M15 beta-glucuronidase
   BILR M15 + H2O -> BILR M14 + D-glucuronate + H+  (cytosol)
   Genes: 868182.3.2578_56.peg

52. BILR M16 beta-glucuronidase
   BILR M16 + H2O -> BILR 355 + D-glucuronate + H+  (cytosol)
   Genes: 868182.3.2578_56.peg

53. Bosentan Glucuronide beta-glucuronidase
   Bosentan Glucuronide + H2O -> Bosentan + D-glucuronate + H+  (cytosol)
   Genes: 868182.3.2578_56.peg

54. Benzoic Acid Glucuronide beta-glucuronidase
   Benzoic Acid Glucuronide + H2O -> benzoate + D-glucuronate + H+  (cytosol)
   Genes: 868182.3.2578_56.peg

55. Chloramphenicol Microbiota nitroreduction, periplasmatic
   Chloramphenicol [periplasm] + H+ [cytosol] + NADPH [cytosol] <-> H2O [cytosol] + NADP+ [cytosol] + Nitrosochloramphenicol [periplasm]

56. S-carboxy ibuprofen beta-glucuronidase
   S-carboxy ibuprofen glucuronide + H2O -> S-carboxy ibuprofen + D-glucuronate + H+  (cytosol)
   Genes: 868182.3.2578_56.peg

57. Carbamazepine Glucuronide beta-glucuronidase
   Carbamazepine Glucuronide + H2O -> Carbamazepine + D-glucuronate  (cytosol)
   Genes: 868182.3.2578_56.peg

58. Cytochrome Cbb3 oxidase (Ubiquinol), periplasmatic
   4 H+ [cytosol] + 0.5 O2 [cytosol] + Ubiquinol-8 [cytosol] -> H2O [cytosol] + 4 H+ [periplasm] + Ubiquinone-8 [cytosol]

59. CD6168 Glucuronide beta-glucuronidase
   CD6168 Glucuronide + H2O -> CD6168 + D-glucuronate + 2 H+  (cytosol)
   Genes: 868182.3.2578_56.peg

60. Chloramphenicol 3-Glucuronide beta-glucuronidase
   Chloramphenicol 3-Glucuronide + H2O -> Chloramphenicol + D-glucuronate  (cytosol)
   Genes: 868182.3.2578_56.peg

61. Carboxycelecoxib Glucuronide beta-glucuronidase
   Carboxycelecoxib Glucuronide + H2O -> Carboxycelecoxib + D-glucuronate + H+  (cytosol)
   Genes: 868182.3.2578_56.peg

62. Celecoxib Glucuronide beta-glucuronidase
   Celecoxib Glucuronide + H2O -> Celecoxib + D-glucuronate  (cytosol)
   Genes: 868182.3.2578_56.peg

63. Clopidogrel Acyl-Beta-D-Glucuronide beta-glucuronidase
   Clopidogrel Acyl-Beta-D-Glucuronide + H2O -> Clopidogrel Carboxylic Acid + D-glucuronate  (cytosol)
   Genes: 868182.3.2578_56.peg

64. cerivastatin-M1-glucuronide beta-glucuronidase
   cerivastatin-M1-glucuronide + H2O -> cerivastatin-M1 + D-glucuronate  (cytosol)
   Genes: 868182.3.2578_56.peg

65. cerivastatin-M23-glucuronide beta-glucuronidase
   cerivastatin-M23-glucuronide + H2O -> cerivastatin-M23 + D-glucuronate  (cytosol)
   Genes: 868182.3.2578_56.peg

66. Clonazepam Microbiota nitroreduction, periplasmatic
   Clonazepam [periplasm] + 3 H+ [cytosol] + 3 NADPH [cytosol] <-> 7-Aminoclonazepam [periplasm] + 2 H2O [cytosol] + 3 NADP+ [cytosol]

67. Deaminated Amiodarone Glucuronide (M14) beta-glucuronidase
   Deaminated Amiodarone Glucuronide (M14) + H2O -> Deaminated Amiodarone (M5) + D-glucuronate  (cytosol)
   Genes: 868182.3.2578_56.peg

68. Diclofenac Acyl Glucuronide beta-glucuronidase
   Diclofenac Acyl Glucuronide + H2O -> Diclofenac + D-glucuronate + H+  (cytosol)
   Genes: 868182.3.2578_56.peg

69. Di-N-Desethylamiodarone Glucuronide Conjugate (DDEA_Glc) beta-glucuronidase
   Di-N-Desethylamiodarone Glucuronide Conjugate (DDEA_Glc) + H2O -> Di-N-Desethylamiodarone (DDEA) + D-glucuronate  (cytosol)
   Genes: 868182.3.2578_56.peg

70. Desmethylastemozole Glucuronide beta-glucuronidase
   Desmethylastemozole Glucuronide + H2O -> Desmethylastemizole + D-glucuronate  (cytosol)
   Genes: 868182.3.2578_56.peg

71. Digoxin 16-Glucuronide beta-glucuronidase
   Digoxin 16-Glucuronide + H2O -> Digoxin + D-glucuronate + H+  (cytosol)
   Genes: 868182.3.2578_56.peg

72. Deleobuvir Glucuronide beta-glucuronidase
   Deleobuvir Glucuronide + H2O -> Deleobuvir + D-glucuronate + 2 H+  (cytosol)
   Genes: 868182.3.2578_56.peg

73. Donepezil Metabolite M11 beta-glucuronidase
   Donepezil Metabolite M11 + H2O -> 6-O-Desmethyldonepezil + D-glucuronate  (cytosol)
   Genes: 868182.3.2578_56.peg

74. Donepezil Metabolite M12 beta-glucuronidase
   Donepezil Metabolite M12 + H2O -> 5-O-Desmethyl Donepezil + D-glucuronate  (cytosol)
   Genes: 868182.3.2578_56.peg

75. Donepezil Metabolite M13 beta-glucuronidase
   Donepezil Metabolite M13 + H2O -> Donepezil Metabolite M9 + D-glucuronate  (cytosol)
   Genes: 868182.3.2578_56.peg

76. Donepezil Metabolite M14 beta-glucuronidase
   Donepezil Metabolite M14 + H2O -> Donepezil Metabolite M9 + D-glucuronate  (cytosol)
   Genes: 868182.3.2578_56.peg

77. Etravarine Dihydroxylated Glucuronide beta-glucuronidase
   Etravarine Dihydroxylated Glucuronide + H2O -> Etravarine Dihydroxylated (M4, M5, M6) + D-glucuronate + H+  (cytosol)
   Genes: 868182.3.2578_56.peg

78. Dihydroxyvoriconazole Glucuronide beta-glucuronidase
   Dihydroxyvoriconazole Glucuronide + H2O -> Dihydroxyvoriconazole + D-glucuronate + H+  (cytosol)
   Genes: 868182.3.2578_56.peg

79. Dextrorphan O-Glucuronide beta-glucuronidase
   Dextrorphan O-Glucuronide + H2O -> Dextrorphan + D-glucuronate + H+  (cytosol)
   Genes: 868182.3.2578_56.peg

80. Efavirenz Glucuronide beta-glucuronidase
   Efavirenz Glucuronide + H2O -> Efavirenz + D-glucuronate + H+  (cytosol)
   Genes: 868182.3.2578_56.peg

81. Eltrombopag Glucuronide (M2) beta-glucuronidase
   Eltrombopag Glucuronide (M2) + H2O -> Eltrombopag + D-glucuronate + H+  (cytosol)
   Genes: 868182.3.2578_56.peg

82. Eltrombopag M4 (Glucuronide Conjugate) beta-glucuronidase
   Eltrombopag M4 (Glucuronide Conjugate) + H2O -> D-glucuronate + H+ + Sb_Y (Intermediate Of M4)  (cytosol)
   Genes: 868182.3.2578_56.peg

83. Estradiol-17-glucuronide beta-glucuronidase
   17beta-estradiol 3-glucosiduronic acid + H2O -> Estradiol c + D-glucuronate + H+  (cytosol)
   Genes: 868182.3.2578_56.peg

84. Estriol-16-glucuronide beta-glucuronidase
   16-Glucuronide-estriol + H2O -> Estriol c + D-glucuronate + H+  (cytosol)
   Genes: 868182.3.2578_56.peg

85. Estrone-3-glucuronide beta-glucuronidase
   estrone 3-glucosiduronic acid + H2O -> Estrone cytosol + D-glucuronate + H+  (cytosol)
   Genes: 868182.3.2578_56.peg

86. Ezetimibe Glucuronide beta-glucuronidase
   Ezetimibe Glucuronide + H2O -> Ezetimibe + D-glucuronate  (cytosol)
   Genes: 868182.3.2578_56.peg

87. Cytosine Deaminase (5-Fluorocytosine)
   5-Fluorocytosine + H2O + H+ -> 5-Fluorouracil + Ammonium  (cytosol)
   Genes: 868182.3.629.peg

88. Cytosine Deaminase (5-Fluorocytosine), periplasmatic
   5-Fluorocytosine + H2O + H+ -> 5-Fluorouracil + Ammonium  (periplasm)

89. fluvstatin-glucuronide beta-glucuronidase
   fluvstatin-glucuronide + H2O -> fluvastatin + D-glucuronate  (cytosol)
   Genes: 868182.3.2578_56.peg

90. des-isopropyl-dihydro-fluvastatin-tetranor-glucuronide beta-glucuronidase
   des-isopropyl-dihydro-fluvastatin-tetranor-glucuronide + H2O -> des-isopropyl-dihydro-fluvastatin-tetranor + D-glucuronate  (cytosol)
   Genes: 868182.3.2578_56.peg

91. Galantamine Glucuronide beta-glucuronidase
   Galantamine Glucuronide + H2O -> D-glucuronate + Galantamine  (cytosol)
   Genes: 868182.3.2578_56.peg

92. Gemfibrozil 1-O-Beta-Glucuronide beta-glucuronidase
   Gemfibrozil 1-O-Beta-Glucuronide + H2O -> D-glucuronate + Gemfibrozil + H+  (cytosol)
   Genes: 868182.3.2578_56.peg

93. M3 Glucuronide beta-glucuronidase
   M3 Glucuronide + H2O -> D-glucuronate + Gemfibrozil M3 (Benzoic Acid Metabolite) + H+  (cytosol)
   Genes: 868182.3.2578_56.peg

94. M2 Glucuronide beta-glucuronidase
   M2 Glucuronide + H2O -> D-glucuronate + Gemfibrozil M2 (Benzyl Alcohol Metabolite) + H+  (cytosol)
   Genes: 868182.3.2578_56.peg

95. M1 Glucuronide beta-glucuronidase
   M1 Glucuronide + H2O -> D-glucuronate + Gemfibrozil M1 (4-Ring Hydroxylated Metabolite) + H+  (cytosol)
   Genes: 868182.3.2578_56.peg

96. glucuronide-thiomethyl-acetaminophen conjugate beta-glucuronidase
   glucuronide-thiomethyl-acetaminophen conjugate + H2O -> D-glucuronate + thiomethyl-conjugate-acetaminophen  (cytosol)
   Genes: 868182.3.2578_56.peg

97. H+/K+ Gastric/Non-Gastric P-ATPase And ABC ATPase, periplasmatic, EC 3.6.3.10, 3.6.3.12
   ATP [cytosol] + H2O [cytosol] + potassium [periplasm] -> ADP [cytosol] + H+ [periplasm] + potassium [cytosol] + phosphate [cytosol]

98. Hesperetin 3 7-Diglucuronide beta-glucuronidase
   H2O + Hesperetin 3,7-Diglucuronide -> D-glucuronate + Hesperetin 7-O-Glucuronide (Aglycone Of Hesperidin)  (cytosol)
   Genes: 868182.3.2578_56.peg

99. Hesperetin 7-O-Glucuronide (Aglycone Of Hesperidin) beta-glucuronidase
   H2O + Hesperetin 7-O-Glucuronide (Aglycone Of Hesperidin) -> D-glucuronate + Hesperetin  (cytosol)
   Genes: 868182.3.2578_56.peg

100. Hesperetin 3 7-Diglucuronide beta-glucuronidase
   H2O + Hesperetin 3,7-Diglucuronide -> D-glucuronate + Hesperetin 3-O-Glucuronide (Aglycone Of Hesperidin)  (cytosol)
   Genes: 868182.3.2578_56.peg

101. Hesperetin 3-O-Glucuronide (Aglycone Of Hesperidin) beta-glucuronidase
   H2O + Hesperetin 3-O-Glucuronide (Aglycone Of Hesperidin) -> D-glucuronate + Hesperetin  (cytosol)
   Genes: 868182.3.2578_56.peg

102. Hesperetin 3-O-Glucuronide 7-Sulfate beta-glucuronidase
   H2O + Hesperetin 3-O-Glucuronide 7-Sulfate -> D-glucuronate + H+ + Hesperetin 7-O-Sulfate  (cytosol)
   Genes: 868182.3.2578_56.peg

103. Hesperetin 7-O-Glucuronide 3-Sulfate beta-glucuronidase
   H2O + Hesperetin 7-O-Glucuronide 3-Sulfate -> D-glucuronate + H+ + Hesperetin 3-O-Sulfate  (cytosol)
   Genes: 868182.3.2578_56.peg

104. ibuprofen acyl glucuronide beta-glucuronidase
   H2O + ibuprofen acyl glucuronide -> D-glucuronate + H+ + ibuprofen-S  (cytosol)
   Genes: 868182.3.2578_56.peg

105. Indomethacin Glucuronide beta-glucuronidase
   H2O + Indomethacin Glucuronide -> D-glucuronate + H+ + Indomethacin  (cytosol)
   Genes: 868182.3.2578_56.peg

106. Indanyl Glucuronide M1 beta-glucuronidase
   H2O + Indanyl Glucuronide M1 -> D-glucuronate + H+ + Indinavir  (cytosol)
   Genes: 868182.3.2578_56.peg

107. Isosorbide 5-Mononitrate 2-Beta-D-Glucuronide beta-glucuronidase
   H2O + Isosorbide 5-Mononitrate 2-Beta-D-Glucuronide -> D-glucuronate + Isosorbide 5-Mononitrate  (cytosol)
   Genes: 868182.3.2578_56.peg

108. Ketoprofen Glucuronide beta-glucuronidase
   H2O + Ketoprofen Glucuronide -> D-glucuronate + H+ + Ketoprofen (2-(3-Benzoylphenyl)Propionic Acid)  (cytosol)
   Genes: 868182.3.2578_56.peg

109. Losartan-N1-glucuronide beta-glucuronidase
   H2O + Losartan-N1-glucuronide -> D-glucuronate + H+ + Losartan  (cytosol)
   Genes: 868182.3.2578_56.peg

110. Losartan-M4 (glucuronide derivative) beta-glucuronidase
   H2O + Losartan-M4 (glucuronide derivative) -> D-glucuronate + H+ + Losartan-E3174/ losartan-M6  (cytosol)
   Genes: 868182.3.2578_56.peg

111. Losartan-N2-glucuronide / Losartan-M7 beta-glucuronidase
   H2O + Losartan-N2-glucuronide / Losartan-M7 -> D-glucuronate + H+ + Losartan  (cytosol)
   Genes: 868182.3.2578_56.peg

112. Midazolam-glucuronide beta-glucuronidase
   H2O + Midazolam-Glucuronide -> D-glucuronate + H+ + Midazolam  (cytosol)
   Genes: 868182.3.2578_56.peg

113. Midazolam Glucuronide beta-glucuronidase
   H2O + Midazolam Glucuronide -> D-glucuronate + Midazolam  (cytosol)
   Genes: 868182.3.2578_56.peg

114. Misonidazole Glucuronide beta-glucuronidase
   H2O + Misonidazole Glucuronide -> D-glucuronate + Misonidazole  (cytosol)
   Genes: 868182.3.2578_56.peg

115. Morphine 3-Glucuronide beta-glucuronidase
   H2O + Morphine 3-Glucuronide -> D-glucuronate + H+ + Morphine  (cytosol)
   Genes: 868182.3.2578_56.peg

116. Morphine 6-Glucuronide beta-glucuronidase
   H2O + Morphine 6-Glucuronide -> D-glucuronate + H+ + Morphine  (cytosol)
   Genes: 868182.3.2578_56.peg

117. Metronidazole Beta-D-Glucuronide beta-glucuronidase
   H2O + Metronidazole Beta-D-Glucuronide -> D-glucuronate + Metronidazole  (cytosol)
   Genes: 868182.3.2578_56.peg

118. Nisoldipine (M5) Glucuronide beta-glucuronidase
   H2O + Nisoldipine (M5) Glucuronide -> D-glucuronate + H+ + Nisoldipine (M5)  (cytosol)
   Genes: 868182.3.2578_56.peg

119. Norverapamil Glucuronide beta-glucuronidase
   H2O + H+ + Norverapamil Glucuronide -> D-glucuronate + Norverapamil  (cytosol)
   Genes: 868182.3.2578_56.peg

120. beta-glucuronidase reaction product export Norverapamil, periplasmatic
   Norverapamil [cytosol] -> Norverapamil [periplasm]

121. Nitrazepam Microbiota nitroreduction, periplasmatic
   3 H+ [periplasm] + 3 NADPH [cytosol] + Nitrazepam, Benzalin, Neozepam [periplasm] <-> 7-Amino Nitrozepam [periplasm] + 2 H2O [periplasm] + 3 NADP+ [cytosol]

122. N-Hydroxylated Phenacetin Glucuronide beta-glucuronidase
   N-Hydroxylated Phenacetin Glucuronide + H2O -> N-Hydroxylated Phenacetin + D-glucuronate  (cytosol)
   Genes: 868182.3.2578_56.peg

123. O-Desmethylepigalantamine Glucuronide beta-glucuronidase
   H2O + O-Desmethylepigalantamine Glucuronide -> D-glucuronate + O-Desmethylepigalantamine  (cytosol)
   Genes: 868182.3.2578_56.peg

124. O-Desmethylgalantamine Glucuronide beta-glucuronidase
   H2O + O-Desmethylgalantamine Glucuronide -> D-glucuronate + O-Desmethylgalantamine  (cytosol)
   Genes: 868182.3.2578_56.peg

125. Etravarine Monohydroxylated Glucuronide (M7) beta-glucuronidase
   H2O + Etravarine Monohydroxylated Glucuronide (M7) -> D-glucuronate + H+ + Etravarine Monohydroxylated (M1, M2, M3)  (cytosol)
   Genes: 868182.3.2578_56.peg

126. Phenobarbital O-Glucuronide beta-glucuronidase
   H2O + Phenobarbital O-Glucuronide -> D-glucuronate + P-Hydroxyphenobarbital  (cytosol)
   Genes: 868182.3.2578_56.peg

127. 3-(3-Hydroxyphenyl)Propionate Glucuronide beta-glucuronidase
   H2O + 3-(3-Hydroxyphenyl)Propionate Glucuronide -> D-glucuronate + p-hydroxyphenylpropionic acid  (cytosol)
   Genes: 868182.3.2578_56.peg

128. Phenacetin Glucuronide beta-glucuronidase
   H2O + Phenacetin Glucuronide -> N-Hydroxylated Phenacetin + D-glucuronate  (cytosol)
   Genes: 868182.3.2578_56.peg

129. Probenecid Acyl Beta-D-Glucuronide beta-glucuronidase
   H2O + Probenecid Acyl Beta-D-Glucuronide -> D-glucuronate + H+ + Probenecid  (cytosol)
   Genes: 868182.3.2578_56.peg

130. Prontosil Glucuronide beta-glucuronidase
   H2O + Prontosil Glucuronide -> D-glucuronate + Prontosil  (cytosol)
   Genes: 868182.3.2578_56.peg

131. Propranolol Glucuronide beta-glucuronidase
   H2O + Propranolol Glucuronide -> D-glucuronate + Propranolol  (cytosol)
   Genes: 868182.3.2578_56.peg

132. Paroxetine Mii Glucuronide beta-glucuronidase
   H2O + Paroxetine Mii Glucuronide -> D-glucuronate + H+ + Paroxetine Mii  (cytosol)
   Genes: 868182.3.2578_56.peg

133. Paroxetine Mi Glucuronide beta-glucuronidase
   H2O + Paroxetine Mi Glucuronide -> D-glucuronate + H+ + Paroxetine Mi  (cytosol)
   Genes: 868182.3.2578_56.peg

134. pitavastatin-glucuronide beta-glucuronidase
   2 H2O + pitavastatin-glucuronide -> 2 D-glucuronate + 2 H+ + pitavastatin  (cytosol)
   Genes: 868182.3.2578_56.peg

135. pravastatin glucuronide beta-glucuronidase
   H2O + pravastatin glucuronide -> D-glucuronate + pravastatin  (cytosol)
   Genes: 868182.3.2578_56.peg

136. Lactam N-Glucuronide Of R406 beta-glucuronidase
   H2O + Lactam N-Glucuronide Of R406 -> D-glucuronate + H+ + R406  (cytosol)
   Genes: 868182.3.2578_56.peg

137. Glucuronide R529 beta-glucuronidase
   H2O + Glucuronide R529 -> D-glucuronate + H+ + R529  (cytosol)
   Genes: 868182.3.2578_56.peg

138. Regorafenib-glucuronide beta-glucuronidase
   H2O + regorafenib-N-ß-glucuronide -> D-glucuronate + H+ + Regorafenib  (cytosol)
   Genes: 868182.3.2578_56.peg

139. Repaglinide Acyl-Beta-D-Glucuronide beta-glucuronidase
   H2O + Repaglinide Acyl-Beta-D-Glucuronide -> D-glucuronate + H+ + Repaglinide  (cytosol)
   Genes: 868182.3.2578_56.peg

140. SKF 104557 Carbamyl Glucuronide beta-glucuronidase
   H2O + SKF 104557 Carbamyl Glucuronide -> CO2 + D-glucuronate + H+ + SKF 104557 (N-Despropyl Ropinirole)  (cytosol)
   Genes: 868182.3.2578_56.peg

141. SKF 96990 Glucuronide beta-glucuronidase
   H2O + SKF 96990 Glucuronide -> D-glucuronate + SKF 96990  (cytosol)
   Genes: 868182.3.2578_56.peg

142. SKF 89124 Glucuronide beta-glucuronidase
   H2O + SKF 89124 Glucuronide -> D-glucuronate + Hydroxy Ropinirole  (cytosol)
   Genes: 868182.3.2578_56.peg

143. rosuvastatin-glucuronide beta-glucuronidase
   2 H2O + rosuvastatin-glucuronide -> 2 D-glucuronate + 2 H+ + rosuvastatin  (cytosol)
   Genes: 868182.3.2578_56.peg

144. R-6-Hydroxywarfarin Glucuronate beta-glucuronidase
   R-6-Hydroxywarfarin Glucuronate + H2O -> R-6-Hydroxywarfarin + D-glucuronate + 2 H+  (cytosol)
   Genes: 868182.3.2578_56.peg

145. R-7-Hydroxy Warfarin Glucuronate beta-glucuronidase
   R-7-Hydroxy Warfarin Glucuronate + H2O -> R-7-Hydroxywarfarin + D-glucuronate + 2 H+  (cytosol)
   Genes: 868182.3.2578_56.peg

146. R-8-Hydroxywarfarin Glucuronate beta-glucuronidase
   R-8-Hydroxywarfarin Glucuronate + H2O -> R-8-Hydroxywarfarin + D-glucuronate + 2 H+  (cytosol)
   Genes: 868182.3.2578_56.peg

147. SCH 488128 beta-glucuronidase
   H2O + SCH 488128 -> Ezetimibe + D-glucuronate  (cytosol)
   Genes: 868182.3.2578_56.peg

148. SCH 57871 Glucuronide beta-glucuronidase
   H2O + SCH 57871 Glucuronide -> D-glucuronate + SCH 57871  (cytosol)
   Genes: 868182.3.2578_56.peg

149. Selenate reductase (2-demethylmenaquinone), periplasmatic
   2-Demethylmenaquinol 8 [cytosol] + selenate [periplasm] -> 2-Demethylmenaquinone 8 [cytosol] + H2O [periplasm] + selenite [periplasm]

150. Selenate reductase (Menaquinol), periplasmatic
   Menaquinol 8 [cytosol] + selenate [periplasm] -> H2O [periplasm] + Menaquinone 8 [cytosol] + selenite [periplasm]

151. Nw 1689 Acyl Glucuronide beta-glucuronidase
   H2O + Nw 1689 Acyl Glucuronide -> D-glucuronate + H+ + Nw 1689 (N-Dealkylated Safinamide)  (cytosol)
   Genes: 868182.3.2578_56.peg

152. Sulfathiazole Glucuronide beta-glucuronidase
   H2O + Sulfathiazole Glucuronide -> D-glucuronate + Sulfathiazole  (cytosol)
   Genes: 868182.3.2578_56.peg

153. simvastatin-acyl-glucuronide beta-glucuronidase
   H2O + simvastatin-acyl-glucuronide -> D-glucuronate + H+ + simvastatin dihydroxy acid form  (cytosol)
   Genes: 868182.3.2578_56.peg

154. 2-Sulfamoylacetylphenol Glucuronide beta-glucuronidase
   H2O + 2-Sulfamoylacetylphenol Glucuronide -> D-glucuronate + H+ + 2-Sulfamoylacetylphenol  (cytosol)
   Genes: 868182.3.2578_56.peg

155. SN38 glucuronide beta-glucuronidase
   H2O + SN38 glucuronide -> D-glucuronate + H+ + SN-38  (cytosol)
   Genes: 868182.3.2578_56.peg

156. Sulfinpyrazone Glucuronide beta-glucuronidase
   H2O + Sulfinpyrazone Glucuronide -> D-glucuronate + Sulfinpyrazone  (cytosol)
   Genes: 868182.3.2578_56.peg

157. Sulfinpyrazone Sulfone Glucuronide beta-glucuronidase
   H2O + Sulfinpyrazone Sulfone Glucuronide -> D-glucuronate + Sulfinpyrazone Sulfone  (cytosol)
   Genes: 868182.3.2578_56.peg

158. Sitagliptin M3 (Ether Glucuronide Conjugate Of A Hydroxylated Derivative) beta-glucuronidase
   H2O + Sitagliptin M3 (Ether Glucuronide Conjugate Of A Hydroxylated Derivative) -> D-glucuronate + Sitagliptin  (cytosol)
   Genes: 868182.3.2578_56.peg

159. Sitagliptin M4 (N-Carbomyl Glucuronide Conjugate) beta-glucuronidase
   H2O + H+ + Sitagliptin M4 (N-Carbomyl Glucuronide Conjugate) -> CO2 + D-glucuronate + Sitagliptin  (cytosol)
   Genes: 868182.3.2578_56.peg

160. S-4-Hydroxywarfarin Glucuronate beta-glucuronidase
   S-4-Hydroxywarfarin Glucuronate + H2O -> S-4-Hydroxywarfarin + D-glucuronate + 2 H+  (cytosol)
   Genes: 868182.3.2578_56.peg

161. S-6-Hydroxywarfarin Glucuronate beta-glucuronidase
   S-6-Hydroxywarfarin Glucuronate + H2O -> S-6-Hydroxywarfarin + D-glucuronate + 2 H+  (cytosol)
   Genes: 868182.3.2578_56.peg

162. N-(2-Methyl-3-Chlorophenyl)-Anthranilic Acid beta-glucuronidase
   H2O + N-(2-Methyl-3-Chlorophenyl)-Anthranilic Acid -> D-glucuronate + H+ + Tolfenamic Acid  (cytosol)
   Genes: 868182.3.2578_56.peg

163. Troglitazone Glucuronide beta-glucuronidase
   H2O + Troglitazone Glucuronide -> D-glucuronate + Troglitazone  (cytosol)
   Genes: 868182.3.2578_56.peg

164. NAD(P) transhydrogenase, periplasmatic, EC 1.6.1.1
   2 H+ [periplasm] + NADH [cytosol] + NADP+ [cytosol] -> 2 H+ [cytosol] + NAD+ [cytosol] + NADPH [cytosol]

165. N-(2-Hydroxymethyl-3-Chlorophenyl)-Anthranilic Acid beta-glucuronidase
   H2O + N-(2-Hydroxymethyl-3-Chlorophenyl)-Anthranilic Acid -> D-glucuronate + H+ + Tolfenamic Acid 2  (cytosol)
   Genes: 868182.3.2578_56.peg

166. N-(2-Hydroxymethyl-3-Chloro-4-Hydroxyphenyl)-Anthranilic Acid beta-glucuronidase
   H2O + N-(2-Hydroxymethyl-3-Chloro-4-Hydroxyphenyl)-Anthranilic Acid -> D-glucuronate + H+ + Tolfenamic Acid 2A  (cytosol)
   Genes: 868182.3.2578_56.peg

167. N-(2-Formyl-3-Chlorophenyl) Anthranilic Acid beta-glucuronidase
   H2O + N-(2-Formyl-3-Chlorophenyl) Anthranilic Acid -> D-glucuronate + H+ + Tolfenamic Acid 3  (cytosol)
   Genes: 868182.3.2578_56.peg

168. Tolfenamic Acid M4A beta-glucuronidase
   H2O + Tolfenamic Acid M4A -> D-glucuronate + H+ + Tolfenamic Acid 1A  (cytosol)
   Genes: 868182.3.2578_56.peg

169. N-(2-Methyl-3- Chloro-4-Hydroxyphenyl)-Anthranilic Acid beta-glucuronidase
   H2O + N-(2-Methyl-3- Chloro-4-Hydroxyphenyl)-Anthranilic Acid -> D-glucuronate + H+ + Tolfenamic Acid 1A  (cytosol)
   Genes: 868182.3.2578_56.peg

170. Tolfenamic Acid M5A beta-glucuronidase
   H2O + Tolfenamic Acid M5A -> D-glucuronate + Tolfenamic Acid 1B  (cytosol)
   Genes: 868182.3.2578_56.peg

171. Tolfenamic Acid M5B beta-glucuronidase
   H2O + Tolfenamic Acid M5B -> D-glucuronate + N-(2-Methyl-3-Chloro-5-Hydroxyphenyl)-Anthranilic Acid  (cytosol)
   Genes: 868182.3.2578_56.peg

172. N-(2-Methyl-3-Chloro-5-Hydroxyphenyl)-Anthranilic Acid beta-glucuronidase
   H2O + N-(2-Methyl-3-Chloro-5-Hydroxyphenyl)-Anthranilic Acid -> D-glucuronate + H+ + Tolfenamic Acid 1B  (cytosol)
   Genes: 868182.3.2578_56.peg

173. N-(2-Carboxy-3-Chlorophenyl)-Anthranilic Acid beta-glucuronidase
   H2O + N-(2-Carboxy-3-Chlorophenyl)-Anthranilic Acid -> D-glucuronate + H+ + Tolfenamic Acid 4  (cytosol)
   Genes: 868182.3.2578_56.peg

174. N-(2-Methyl-3-Chloro-4-Metoxyphenyl)-Anthranilic Acid beta-glucuronidase
   H2O + N-(2-Methyl-3-Chloro-4-Metoxyphenyl)-Anthranilic Acid -> D-glucuronate + H+ + Tolfenamic Acid 1X  (cytosol)
   Genes: 868182.3.2578_56.peg

175. Telmisartan Glucuronide beta-glucuronidase
   H2O + Telmisartan Glucuronide -> D-glucuronate + H+ + Telmisartan  (cytosol)
   Genes: 868182.3.2578_56.peg

176. Tolcapone N-Acetyl Amino Glucuronide beta-glucuronidase
   H2O + Tolcapone N-Acetyl Amino Glucuronide -> D-glucuronate + Tolcapone N-Acetyl Amino Metabolite  (cytosol)
   Genes: 868182.3.2578_56.peg

177. Tolcapone Amine Glucuronide beta-glucuronidase
   H2O + Tolcapone Amine Glucuronide -> D-glucuronate + Tolcapone Amine Derivative  (cytosol)
   Genes: 868182.3.2578_56.peg

178. Tolcapone 3-Beta-D-Glucuronide beta-glucuronidase
   H2O + Tolcapone 3-Beta-D-Glucuronide -> D-glucuronate + Tolcapone  (cytosol)
   Genes: 868182.3.2578_56.peg

179. Tempol 1-O-Glucuronide And 4-O-Glucoside beta-glucuronidase
   H2O + Tempol 1-O-Glucuronide And 4-O-Glucoside -> D-glucuronate + H+ + Tempol 4-O-Glucoside  (cytosol)
   Genes: 868182.3.2578_56.peg

180. Tempol 4-O-Glucuronide beta-glucuronidase
   H2O + Tempol 4-O-Glucuronide -> D-glucuronate + H+ + Tempol Hydroxylamine  (cytosol)
   Genes: 868182.3.2578_56.peg

181. thiomethyl-sulphoxide-acetaminophen-glucuronide beta-glucuronidase
   H2O + thiomethyl-sulphoxide-acetaminophen-glucuronide -> D-glucuronate + thiomethyl-sulphoxide-conjugate-acetaminophen  (cytosol)
   Genes: 868182.3.2578_56.peg

182. Eltrombopag M3 (Glucuronide Conjugate) beta-glucuronidase
   2 S-Adenosyl-L-homocysteine + Eltrombopag M3 (Glucuronide Conjugate) + 4 H+ + 2 NADH -> 2 S-Adenosyl-L-methionine + D-glucuronate + 2 NAD+ + Sb-611855 (Intermediate Of M3)  (cytosol)
   Genes: 868182.3.2578_56.peg

183. glucuronide-conjugate of 3-methoxy-acetaminophen beta-glucuronidase
   S-Adenosyl-L-methionine + glucuronide-conjugate of 3-methoxy-acetaminophen + H2O -> 3-methoxy-acetaminophen + S-Adenosyl-L-homocysteine + D-glucuronate + H+  (cytosol)
   Genes: 868182.3.2578_56.peg